Terpenoid backbone biosynthesis in Escherichia coli KTE21
Subsystem of AGORA2 Escherichia coli KTE21, a genome-scale metabolic model of Escherichia coli KTE21, version 2.01. It holds 20 reactions and 16 genes.

1. 1-deoxy-D-xylulose 5-phosphate synthase (DXPS), EC 4.1.3.37
   Glyceraldehyde 3-phosphate + H+ + Pyruvate -> CO2 + 1-deoxy-D-xylulose 5-phosphate  (cytosol)
   Genes: 1169340.3.679.peg

2. 1-deoxy-D-xylulose reductoisomerase, reversible (DXPRIr), EC 1.1.1.267
   1-deoxy-D-xylulose 5-phosphate + H+ + NADPH <-> 2-C-methyl-D-erythritol 4-phosphate + NADP+  (cytosol)
   Genes: WE9_RS24165 or WP_001520517.1

3. 2-C-methyl-D-erythritol 4-phosphate cytidylyltransferase (MEPCT), EC 2.7.7.60
   2-C-methyl-D-erythritol 4-phosphate + CTP + H+ -> 4-(cytidine 5-diphospho)-2-C-methyl-D-erythritol + Diphosphate  (cytosol)
   Genes: WE9_RS17850 or WP_000246138.1

4. 4-(cytidine 5-diphospho)-2-C-methyl-D-erythritol kinase (CDPMEK), EC 2.7.1.148
   4-(cytidine 5-diphospho)-2-C-methyl-D-erythritol + ATP -> 2-phospho-4-(cytidine 5-diphospho)-2-C-methyl-D-erythritol + ADP + H+  (cytosol)
   Genes: WE9_RS03165

5. 2-C-methyl-D-erythritol 2,4-cyclodiphosphate synthase (MECDPS), EC 4.6.1.12
   2-phospho-4-(cytidine 5-diphospho)-2-C-methyl-D-erythritol -> 2-C-methyl-D-erythritol 2,4-cyclodiphosphate + CMP  (cytosol)
   Genes: WP_001521152.1 or WE9_RS17855

6. 2C-methyl-D-erythritol 2,4 cyclodiphosphate dehydratase (MECDPDH2), EC 1.17.7.1
   2-C-methyl-D-erythritol 2,4-cyclodiphosphate + NADH -> 1-hydroxy-2-methyl-2-(E)-butenyl 4-diphosphate + H2O + NAD+  (cytosol)
   Genes: WE9_RS18695

7. 1-hydroxy-2-methyl-2-(E)-butenyl 4-diphosphate reductase (dmpp) (DMPPS), EC 1.17.1.2
   1-hydroxy-2-methyl-2-(E)-butenyl 4-diphosphate + H+ + NADH -> Dimethylallyl diphosphate + H2O + NAD+  (cytosol)
   Genes: WP_001166395.1 or WE9_RS24875

8. Dimethylallyl-diphosphate:aspulvinone-E dimethylallyltransferase (DMADPMAT)
   Aspulvinone E + 2 Dimethylallyl diphosphate <-> Aspulvinone H + 2 Diphosphate  (cytosol)
   Genes: WE9_RS08390

9. 4-hydroxy-3-methylbut-2-enyl diphosphate reductase (NADP), reversible (DMPPS2r), EC 1.17.1.2
   1-hydroxy-2-methyl-2-(E)-butenyl 4-diphosphate + H+ + NADPH <-> Dimethylallyl diphosphate + H2O + NADP+  (cytosol)
   Genes: WE9_RS24875 or WP_001166395.1

10. dimethylallyl-diphosphate:leachianone-G 2-dimethylallyltransferase (LCNGDMAT)
   Dimethylallyl diphosphate + Leachianone G <-> Diphosphate + Sophoraflavanone G  (cytosol)
   Genes: WE9_RS07250

11. dimethylallyl-diphosphate:naringenin 8-dimethylallyltransferase (NGNDMAT)
   Dimethylallyl diphosphate + Naringenin <-> Flavaprenin + Diphosphate  (cytosol)
   Genes: WE9_RS11040

12. 1-hydroxy-2-methyl-2-(E)-butenyl 4-diphosphate reductase (ipdp) (IPDPS), EC 1.17.1.2
   1-hydroxy-2-methyl-2-(E)-butenyl 4-diphosphate + H+ + NADH -> H2O + Isopentenyl diphosphate + NAD+  (cytosol)
   Genes: WE9_RS24875 or WP_001166395.1

13. geranylgeranyltranstransferase (GGTT), EC 2.5.1.81
   2-trans,6-trans,10-trans-geranylgeranyl diphosphate(3-) + Isopentenyl diphosphate -> all-trans-Pentaprenyl diphosphate + Diphosphate  (cytosol)
   Genes: WE9_RS15060

14. trans-pentaprenyltranstransferase (PPTT), EC 2.5.1.90
   Isopentenyl diphosphate + all-trans-Pentaprenyl diphosphate -> all-trans-Hexaprenyl diphosphate + Diphosphate  (cytosol)
   Genes: WE9_RS15060

15. trans-hexaprenyltranstransferase (HEXTT), EC 2.5.1.30
   all-trans-Hexaprenyl diphosphate + Isopentenyl diphosphate -> all-trans-Heptaprenyl diphosphate + Diphosphate  (cytosol)
   Genes: WE9_RS15060

16. all-trans-Heptaprenyltransferase (HETT), EC 2.5.1.90
   all-trans-Heptaprenyl diphosphate + Isopentenyl diphosphate -> all-trans-Octaprenyl diphosphate + Diphosphate  (cytosol)
   Genes: WE9_RS15060

17. prenyl transferase (PREN), EC 2.5.1.30
   Farnesyl diphosphate + 4 Isopentenyl diphosphate -> all-trans-Heptaprenyl diphosphate + 4 Diphosphate  (cytosol)

18. isopentenyl-diphosphateNAD(P)+ oxidoreductase (IPDPS2), EC 1.17.1.2
   1-hydroxy-2-methyl-2-(E)-butenyl 4-diphosphate + H+ + NADPH -> H2O + Isopentenyl diphosphate + NADP+  (cytosol)
   Genes: WE9_RS24875 or WP_001166395.1

19. S-prenyl-L-cysteine:oxygen oxidoreductase (PCYSOR)
   H2O + O2 + Prenyl-L-cysteine -> L-cysteine + Hydrogen peroxide + Prenal  (cytosol)
   Genes: WP_001305659.1

20. solanesyl-diphosphate:4-hydroxybenzoate nonaprenyltransferase (SDPNPT)
   4-hydroxybenzoate + all-trans-Nonaprenyl diphosphate; solanesyl diphosphate <-> Nonaprenyl-4-hydroxybenzoate + Diphosphate  (cytosol)
   Genes: WE9_RS08390

Genes: WE9_RS03165, WE9_RS08390, WP_001166395.1, WE9_RS24875, WE9_RS24165, WP_001520517.1, 1169340.3.679.peg, WE9_RS15060, WE9_RS07250, WE9_RS18695, WP_001521152.1, WE9_RS17855, WE9_RS17850, WP_000246138.1, WE9_RS11040, WP_001305659.1